Cardiolipin Biosynthesis CL(i-13:0/i-15:0/i-21:0/a-15:0)[rac] (PW449537)

Organism: Homo sapiens
Category: Metabolic

Description:
Cardiolipin (CL) is an important component of the inner mitochondrial membrane where it constitutes about 20% of the total lipid composition. It is essential for the optimal function of numerous enzymes that are involved in mitochondrial energy metabolism (Wikipedia). Cardiolipin biosynthesis occurs mainly in the mitochondria, but there also exists an alternative synthesis route for CDP-diacylglycerol that takes place in the endoplasmic reticulum. This second route may supplement this pathway. All membrane-localized enzymes are coloured dark green in the image. First, dihydroxyacetone phosphate (or glycerone phosphate) from glycolysis is used by the cytosolic enzyme glycerol-3-phosphate dehydrogenase [NAD(+)] to synthesize sn-glycerol 3-phosphate. Second, the mitochondrial outer membrane enzyme glycerol-3-phosphate acyltransferase esterifies an acyl-group to the sn-1 position of sn-glycerol 3-phosphate to form 1-acyl-sn-glycerol 3-phosphate (lysophosphatidic acid or LPA). Third, the enzyme 1-acyl-sn-glycerol-3-phosphate acyltransferase converts LPA into phosphatidic acid (PA or 1,2-diacyl-sn-glycerol 3-phosphate) by esterifying an acyl-group to the sn-2 position of the glycerol backbone. PA is then transferred to the inner mitochondrial membrane to continue cardiolipin synthesis. Fourth, magnesium-dependent phosphatidate cytidylyltransferase catalyzes the conversion of PA into CDP-diacylglycerol. Fifth, CDP-diacylglycerol--glycerol-3-phosphate 3-phosphatidyltransferase synthesizes phosphatidylglycerophosphate (PGP). Sixth, phosphatidylglycerophosphatase and protein-tyrosine phosphatase dephosphorylates PGP to form phosphatidylglycerol (PG). Last, cardiolipin synthase catalyzes the synthesis of cardiolipin by transferring a phosphatidyl group from a second CDP-diacylglycerol to PG. It requires a divalent metal cation cofactor.

Reactions among these elements:
1. Dihydroxyacetone phosphate + NADH => Glycerol 3-phosphate + NAD; catalyst: Glycerol-3-phosphate dehydrogenase [NAD(+)], cytoplasmic (GPD1)
2. Isotridecanoyl-CoA + Glycerol 3-phosphate => Coenzyme A + LysoPA(i-13:0/0:0); catalyst: Glycerol-3-phosphate acyltransferase (GPAM)
3. LysoPA(i-13:0/0:0) + Isopentadecanoyl-CoA => PA(i-13:0/i-15:0) + Coenzyme A; catalyst: 1-Acyl-sn-glycerol-3-phosphate acyltransferase epsilon (AGPAT5)
4. Cytidine triphosphate + PA(i-13:0/i-15:0) => Pyrophosphate + CDP-DG(i-13:0/i-15:0); catalyst: Phosphatidate cytidylyltransferase 2 (CDS2)
5. CDP-DG(i-13:0/i-15:0) + Glycerol 3-phosphate => PGP(i-13:0/i-15:0) + Cytidine monophosphate; catalyst: CDP-diacylglycerol--glycerol-3-phosphate 3-phosphatidyltransferase, mitochondrial (PGS1)

Proteins:
Glycerol-3-phosphate dehydrogenase [NAD(+)], cytoplasmic (GPD1, P21695); 1-Acyl-sn-glycerol-3-phosphate acyltransferase epsilon (AGPAT5, Q9NUQ2); Phosphatidate cytidylyltransferase 2 (CDS2, O95674); CDP-diacylglycerol--glycerol-3-phosphate 3-phosphatidyltransferase, mitochondrial (PGS1, Q32NB8); Phosphatidylglycerophosphatase and protein-tyrosine phosphatase 1 (PTPMT1, Q8WUK0); Cardiolipin synthase (CRLS1, Q9UJA2); Glycerol-3-phosphate acyltransferase

Genes in the diagram:
GPAM

Metabolites:
CDP-DG(i-13:0/i-15:0); CDP-DG(i-21:0/a-15:0); Coenzyme A; Cytidine monophosphate; Cytidine triphosphate; Dihydroxyacetone phosphate; Glycerol 3-phosphate; Hydrogen Ion; Isopentadecanoyl-CoA; Isotridecanoyl-CoA; LysoPA(i-13:0/0:0); NAD; NADH; PA(i-13:0/i-15:0); PG(16:0/16:0); PGP(i-13:0/i-15:0); Phosphate; Pyrophosphate; Water

References:
PMID 16678169, PMID 21173190, PMID 22409430, PMID 16460752